The Consensus Genome-Scale Metabolic Model of Yeast (ModelSEED/ModelSEEDDatabase): Phagosome
Organism: an organism or community that the file does not name
18 reactions and 17 genes.

1. phosphatidylinositol 3-kinase (1-16:0, 2-16:1), vacuolar membrane, EC 2.7.1.137, 2.7.11.1
   1-phosphatidyl-1D-myo-inositol (1-16:0, 2-16:1) + ATP → H+ + ADP + 1-phosphatidyl-1D-myo-inositol 3-phosphate (1-16:0, 2-16:1)  (vacuolar membrane)
   Genes: COBRAProtein58 and COBRAProtein618
   Evidence: PMID 22345606

2. PI 3-P 5-kinase (1-16:0, 2-16:1), vacuolar membrane, EC 2.7.1.150
   ATP + 1-phosphatidyl-1D-myo-inositol 3-phosphate (1-16:0, 2-16:1) → H+ + ADP + 1-phosphatidyl-1D-myo-inositol 3,5-bisphosphate (1-16:0, 2-16:1)  (vacuolar membrane)
   Genes: COBRAProtein297
   Evidence: PMID 22345606

3. phosphatidylinositol 3-kinase (1-16:1, 2-16:1), vacuolar membrane, EC 2.7.1.137, 2.7.11.1
   ATP + 1-phosphatidyl-1D-myo-inositol (1-16:1, 2-16:1) → H+ + ADP + 1-phosphatidyl-1D-myo-inositol 3-phosphate (1-16:1, 2-16:1)  (vacuolar membrane)
   Genes: COBRAProtein58 and COBRAProtein618
   Evidence: PMID 22345606

4. PI 3-P 5-kinase (1-16:1, 2-16:1), vacuolar membrane, EC 2.7.1.150
   ATP + 1-phosphatidyl-1D-myo-inositol 3-phosphate (1-16:1, 2-16:1) → H+ + ADP + 1-phosphatidyl-1D-myo-inositol 3,5-bisphosphate (1-16:1, 2-16:1)  (vacuolar membrane)
   Genes: COBRAProtein297
   Evidence: PMID 22345606

5. phosphatidylinositol 3-kinase (1-18:0, 2-16:1), vacuolar membrane, EC 2.7.1.137, 2.7.11.1
   ATP + 1-phosphatidyl-1D-myo-inositol (1-18:0, 2-16:1) → H+ + ADP + 1-phosphatidyl-1D-myo-inositol 3-phosphate (1-18:0, 2-16:1)  (vacuolar membrane)
   Genes: COBRAProtein58 and COBRAProtein618
   Evidence: PMID 22345606

6. PI 3-P 5-kinase (1-18:0, 2-16:1), vacuolar membrane, EC 2.7.1.150
   ATP + 1-phosphatidyl-1D-myo-inositol 3-phosphate (1-18:0, 2-16:1) → H+ + ADP + 1-phosphatidyl-1D-myo-inositol 3,5-bisphosphate (1-18:0, 2-16:1)  (vacuolar membrane)
   Genes: COBRAProtein297
   Evidence: PMID 22345606

7. phosphatidylinositol 3-kinase (1-18:1, 2-16:1), vacuolar membrane, EC 2.7.1.137, 2.7.11.1
   ATP + 1-phosphatidyl-1D-myo-inositol (1-18:1, 2-16:1) → H+ + ADP + 1-phosphatidyl-1D-myo-inositol 3-phosphate (1-18:1, 2-16:1)  (vacuolar membrane)
   Genes: COBRAProtein58 and COBRAProtein618
   Evidence: PMID 22345606

8. PI 3-P 5-kinase (1-18:1, 2-16:1), vacuolar membrane, EC 2.7.1.150
   ATP + 1-phosphatidyl-1D-myo-inositol 3-phosphate (1-18:1, 2-16:1) → H+ + ADP + 1-phosphatidyl-1D-myo-inositol 3,5-bisphosphate (1-18:1, 2-16:1)  (vacuolar membrane)
   Genes: COBRAProtein297
   Evidence: PMID 22345606

9. phosphatidylinositol 3-kinase (1-16:0, 2-18:1), vacuolar membrane, EC 2.7.1.137, 2.7.11.1
   ATP + 1-phosphatidyl-1D-myo-inositol (1-16:0, 2-18:1) → H+ + ADP + 1-phosphatidyl-1D-myo-inositol 3-phosphate (1-16:0, 2-18:1)  (vacuolar membrane)
   Genes: COBRAProtein58 and COBRAProtein618
   Evidence: PMID 22345606

10. PI 3-P 5-kinase (1-16:0, 2-18:1), vacuolar membrane, EC 2.7.1.150
   ATP + 1-phosphatidyl-1D-myo-inositol 3-phosphate (1-16:0, 2-18:1) → H+ + ADP + 1-phosphatidyl-1D-myo-inositol 3,5-bisphosphate (1-16:0, 2-18:1)  (vacuolar membrane)
   Genes: COBRAProtein297
   Evidence: PMID 22345606

11. phosphatidylinositol 3-kinase (1-16:1, 2-18:1), vacuolar membrane, EC 2.7.1.137, 2.7.11.1
   ATP + 1-phosphatidyl-1D-myo-inositol (1-16:1, 2-18:1) → H+ + ADP + 1-phosphatidyl-1D-myo-inositol 3-phosphate (1-16:1, 2-18:1)  (vacuolar membrane)
   Genes: COBRAProtein58 and COBRAProtein618
   Evidence: PMID 22345606

12. PI 3-P 5-kinase (1-16:1, 2-18:1), vacuolar membrane, EC 2.7.1.150
   ATP + 1-phosphatidyl-1D-myo-inositol 3-phosphate (1-16:1, 2-18:1) → H+ + ADP + 1-phosphatidyl-1D-myo-inositol 3,5-bisphosphate (1-16:1, 2-18:1)  (vacuolar membrane)
   Genes: COBRAProtein297
   Evidence: PMID 22345606

13. phosphatidylinositol 3-kinase (1-18:0, 2-18:1), vacuolar membrane, EC 2.7.1.137, 2.7.11.1
   ATP + 1-phosphatidyl-1D-myo-inositol (1-18:0, 2-18:1) → H+ + ADP + 1-phosphatidyl-1D-myo-inositol 3-phosphate (1-18:0, 2-18:1)  (vacuolar membrane)
   Genes: COBRAProtein58 and COBRAProtein618
   Evidence: PMID 22345606

14. PI 3-P 5-kinase (1-18:0, 2-18:1), vacuolar membrane, EC 2.7.1.150
   ATP + 1-phosphatidyl-1D-myo-inositol 3-phosphate (1-18:0, 2-18:1) → H+ + ADP + 1-phosphatidyl-1D-myo-inositol 3,5-bisphosphate (1-18:0, 2-18:1)  (vacuolar membrane)
   Genes: COBRAProtein297
   Evidence: PMID 22345606

15. phosphatidylinositol 3-kinase (1-18:1, 2-18:1), vacuolar membrane, EC 2.7.1.137, 2.7.11.1
   ATP + 1-phosphatidyl-1D-myo-inositol (1-18:1, 2-18:1) → H+ + ADP + 1-phosphatidyl-1D-myo-inositol 3-phosphate (1-18:1, 2-18:1)  (vacuolar membrane)
   Genes: COBRAProtein58 and COBRAProtein618
   Evidence: PMID 22345606

16. PI 3-P 5-kinase (1-18:1, 2-18:1), vacuolar membrane, EC 2.7.1.150
   ATP + 1-phosphatidyl-1D-myo-inositol 3-phosphate (1-18:1, 2-18:1) → H+ + ADP + 1-phosphatidyl-1D-myo-inositol 3,5-bisphosphate (1-18:1, 2-18:1)  (vacuolar membrane)
   Genes: COBRAProtein297
   Evidence: PMID 22345606

17. V-ATPase, Golgi, EC 3.1.-.-, 3.6.3.14
   ATP [cytoplasm] + H+ [cytoplasm] + H2O [cytoplasm] → ADP [cytoplasm] + 2 H+ [Golgi] + phosphate [cytoplasm]
   Genes: COBRAProtein64 and COBRAProtein149 and COBRAProtein240 and COBRAProtein248 and COBRAProtein338 and COBRAProtein400 and COBRAProtein402 and COBRAProtein531 and COBRAProtein647 and COBRAProtein675 and COBRAProtein832 and COBRAProtein871 and COBRAProtein889
   Evidence: PMID 11278748, 11836511
   MetaNetX MNXR96133

18. V-ATPase, vacuole, EC 3.1.-.-, 3.6.3.14
   ATP [cytoplasm] + H+ [cytoplasm] + H2O [cytoplasm] → ADP [cytoplasm] + 2 H+ [vacuole] + phosphate [cytoplasm]
   Genes: COBRAProtein64 and COBRAProtein149 and COBRAProtein240 and COBRAProtein248 and COBRAProtein338 and COBRAProtein400 and COBRAProtein402 and COBRAProtein531 and COBRAProtein647 and COBRAProtein824 and COBRAProtein832 and COBRAProtein871 and COBRAProtein889
   Evidence: PMID 11278748, 11836511
   MetaNetX MNXR96133